The Consensus Genome-Scale Metabolic Model of Yeast (hongzhonglu/digital_cell_course): One carbon pool by folate
Organism: Saccharomyces cerevisiae S288C
7 reactions and 4 genes.

- 5,10-methylenetetrahydrofolate + H+ + NADPH → 5-methyltetrahydrofolate + NADP(+) in the cytoplasm. 5,10-methylenetetrahydrofolate reductase (NADPH) (EC 1.5.1.20), encoded by MET13 or MET12. PMID 21623372. model.S(601,63) curated (PR #222)
- 5,10-methylenetetrahydrofolate + NADP(+) ⇌ 5,10-methenyl-THF + NADPH in the cytoplasm. methylenetetrahydrofolate dehydrogenase (NADP) (EC 1.5.1.5, 3.5.4.9, 6.3.4.3), encoded by ADE3.
- 5,10-methenyl-THF + H2O ⇌ 10-formyl-THF + H+ in the cytoplasm. methenyltetrahydrofolate cyclohydrolase (EC 1.5.1.5, 3.5.4.9, 6.3.4.3), encoded by ADE3.
- ATP + formate + THF ⇌ 10-formyl-THF + ADP + phosphate in the cytoplasm. formate-tetrahydrofolate ligase (EC 1.5.1.5, 3.5.4.9, 6.3.4.3), encoded by ADE3. PMID 10871621, 1916088, 8852837.
- ATP + formate + THF ⇌ 10-formyl-THF + ADP + phosphate in the mitochondrion. formate-tetrahydrofolate ligase (EC 1.5.1.5, 3.5.4.9, 6.3.4.3), encoded by MIS1. PMID 10871621, 1916088, 8852837.
- 5,10-methenyl-THF + H2O ⇌ 10-formyl-THF + H+ in the mitochondrion. methenyltetrahydrifikate cyclohydrolase (EC 1.5.1.5, 3.5.4.9, 6.3.4.3), encoded by MIS1.
- 5,10-methylenetetrahydrofolate + NADP(+) ⇌ 5,10-methenyl-THF + NADPH in the mitochondrion. methylenetetrahydrofolate dehydrogenase (NADP) (EC 1.5.1.5, 3.5.4.9, 6.3.4.3), encoded by MIS1. PMID 10871621, 1916088, 8852837.